Cardiolipin Biosynthesis CL(18:2(9Z,12Z)/16:0/16:1(9Z)/20:3(11Z,14Z,17Z)) (SMP0656666)

Organism: Rattus norvegicus
Category: Metabolite Pathway / Metabolic
Propagated by homology from SMP0216860

Description:
Cardiolipin (CL) is an important component of the inner mitochondrial membrane where it constitutes about 20% of the total lipid composition. It is essential for the optimal function of numerous enzymes that are involved in mitochondrial energy metabolism (Wikipedia). Cardiolipin biosynthesis occurs mainly in the mitochondria, but there also exists an alternative synthesis route for CDP-diacylglycerol that takes place in the endoplasmic reticulum. This second route may supplement this pathway. All membrane-localized enzymes are coloured dark green in the image. First, dihydroxyacetone phosphate (or glycerone phosphate) from glycolysis is used by the cytosolic enzyme glycerol-3-phosphate dehydrogenase [NAD(+)] to synthesize sn-glycerol 3-phosphate. Second, the mitochondrial outer membrane enzyme glycerol-3-phosphate acyltransferase esterifies an acyl-group to the sn-1 position of sn-glycerol 3-phosphate to form 1-acyl-sn-glycerol 3-phosphate (lysophosphatidic acid or LPA). Third, the enzyme 1-acyl-sn-glycerol-3-phosphate acyltransferase converts LPA into phosphatidic acid (PA or 1,2-diacyl-sn-glycerol 3-phosphate) by esterifying an acyl-group to the sn-2 position of the glycerol backbone. PA is then transferred to the inner mitochondrial membrane to continue cardiolipin synthesis. Fourth, magnesium-dependent phosphatidate cytidylyltransferase catalyzes the conversion of PA into CDP-diacylglycerol. Fifth, CDP-diacylglycerol--glycerol-3-phosphate 3-phosphatidyltransferase synthesizes phosphatidylglycerophosphate (PGP). Sixth, phosphatidylglycerophosphatase and protein-tyrosine phosphatase dephosphorylates PGP to form phosphatidylglycerol (PG). Last, cardiolipin synthase catalyzes the synthesis of cardiolipin by transferring a phosphatidyl group from a second CDP-diacylglycerol to PG. It requires a divalent metal cation cofactor.

References:
PMID 15057822, PMID 22673903, PMID 15489334, PMID 15632090